# Biosynthesis of cofactors - Salinisphaera sp. LB1 (part 2 of 2)
KEGG pathway saln01240
Organism: Salinisphaera sp. LB1 (Prokaryotes > Bacteria > other Gammaproteobacteria > Salinisphaera)
The steps and any description are KEGG's general ones. This genome's genes are matched to them by orthology.

## Heme biosynthesis, bacteria, glutamyl-tRNA => coproporphyrin III => heme (module M00926, partly present)
1. L-Glutamyl-tRNA(Glu) => (S)-4-Amino-5-oxopentanoate. Reaction R04109 (SALB1_0303, SALB1_3745), as in step 2 of module M00121.
2. (S)-4-Amino-5-oxopentanoate => 5-Aminolevulinate. Reaction R02272 (SALB1_0395, SALB1_2910), as in step 3 of module M00121.
3. 5-Aminolevulinate => Porphobilinogen. Reaction R00036 (SALB1_0490), as in step 4 of module M00121.
4. Porphobilinogen => Hydroxymethylbilane. Reaction R00084 (SALB1_0615), as in step 5 of module M00121.
5. Hydroxymethylbilane => Uroporphyrinogen III. Reaction R03165 (SALB1_0614, SALB1_1793), as in step 6 of module M00121.
6. Uroporphyrinogen III => Coproporphyrinogen III. Reaction R03197 (SALB1_0478), as in step 7 of module M00121.
7. Coproporphyrinogen III => Coproporphyrin III. Coproporphyrinogen III + 3 Oxygen <=> Coproporphyrin III + 3 Hydrogen peroxide (R04178, EC 1.3.3.15). Catalysed by protoporphyrinogen/coproporphyrinogen III oxidase: SALB1_2043.
8. Coproporphyrin III => Fe-coproporphyrin III. Fe-coproporphyrin III + 2 H+ <=> Coproporphyrin III + Fe2+ (R11329, EC 4.99.1.9). Catalysed by protoporphyrin/coproporphyrin ferrochelatase: SALB1_0123.
9. Fe-coproporphyrin III => Heme. Reaction R11522. No gene is listed for this step.

## De novo pyrimidine biosynthesis, glutamine (+ PRPP) => UMP (module M00051, partly present)
1. L-Glutamine => Carbamoyl phosphate. 2 ATP + L-Glutamine + HCO3- + H2O <=> 2 ADP + Orthophosphate + L-Glutamate + Carbamoyl phosphate (R00575, EC 6.3.5.5). Catalysed by carbamoyl-phosphate synthase large subunit: SALB1_3422; carbamoyl-phosphate synthase small subunit: SALB1_3424.
2. Carbamoyl phosphate => N-Carbamoyl-L-aspartate. Carbamoyl phosphate + L-Aspartate <=> Orthophosphate + N-Carbamoyl-L-aspartate (R01397, EC 2.1.3.2). Catalysed by aspartate carbamoyltransferase catalytic subunit: SALB1_3626.
3. N-Carbamoyl-L-aspartate => (S)-Dihydroorotate. (S)-Dihydroorotate + H2O <=> N-Carbamoyl-L-aspartate (R01993, EC 3.5.2.3). Catalysed by dihydroorotase: SALB1_1565.
4. (S)-Dihydroorotate => Orotate. (S)-Dihydroorotate + Quinone <=> Orotate + Hydroquinone (R01868, EC 1.3.5.2). Catalysed by dihydroorotate dehydrogenase: SALB1_3242.
5. Orotate + 5-Phospho-alpha-D-ribose 1-diphosphate => Orotidine 5'-phosphate. Orotidine 5'-phosphate + Diphosphate <=> Orotate + 5-Phospho-alpha-D-ribose 1-diphosphate (R01870, EC 2.4.2.10). Catalysed by orotate phosphoribosyltransferase: SALB1_2143.
6. Orotidine 5'-phosphate => UMP. Orotidine 5'-phosphate <=> UMP + CO2 (R00965, EC 4.1.1.23). Catalysed by orotidine-5'-phosphate decarboxylase: SALB1_0468.

## Ubiquinone biosynthesis, prokaryotes, chorismate (+ polyprenyl-PP) => ubiquinol (module M00117, partly present)
1. Chorismate <=> 4-Hydroxybenzoate. Reaction R01302. No gene is listed for this step.
2. 4-Hydroxybenzoate + all-trans-Polyprenyl diphosphate => 4-Hydroxy-3-polyprenylbenzoate. all-trans-Polyprenyl diphosphate + 4-Hydroxybenzoate <=> 4-Hydroxy-3-polyprenylbenzoate + Diphosphate (R05000, EC 2.5.1.39). Catalysed by 4-hydroxybenzoate polyprenyltransferase: SALB1_3415.
3. 4-Hydroxy-3-polyprenylbenzoate => 2-Polyprenylphenol. Reaction R04985. No gene is listed for this step.
4. 2-Polyprenylphenol => 2-Polyprenyl-6-hydroxyphenol. 2-Polyprenylphenol + NADPH + H+ + Oxygen <=> 2-Polyprenyl-6-hydroxyphenol + NADP+ + H2O (R08768, EC 1.14.13.240). Catalysed by 2-polyprenylphenol 6-hydroxylase: SALB1_3611.
5. 2-Polyprenyl-6-hydroxyphenol => 2-Polyprenyl-6-methoxyphenol. 2-Polyprenyl-6-hydroxyphenol + S-Adenosyl-L-methionine <=> 2-Polyprenyl-6-methoxyphenol + S-Adenosyl-L-homocysteine (R08769, EC 2.1.1.222). Catalysed by 2-polyprenyl-6-hydroxyphenyl methylase / 3-demethylubiquinone-9 3-methyltransferase: SALB1_3373.
6. 2-Polyprenyl-6-methoxyphenol => 2-Methoxy-6-all-trans-polyprenyl-1,4-benzoquinol. 2-Polyprenyl-6-methoxyphenol + Oxygen <=> 2-Methoxy-6-all-trans-polyprenyl-1,4-benzoquinol + H2O (R12658, EC 1.14.13.-). Catalysed by 2-octaprenyl-6-methoxyphenol hydroxylase: SALB1_3612.
7. 2-Methoxy-6-all-trans-polyprenyl-1,4-benzoquinol => 5-Methoxy-2-methyl-3-(all-trans-polyprenyl)benzene-1,4-diol. S-Adenosyl-L-methionine + 2-Methoxy-6-all-trans-polyprenyl-1,4-benzoquinol <=> S-Adenosyl-L-homocysteine + 5-Methoxy-2-methyl-3-(all-trans-polyprenyl)benzene-1,4-diol (R09737, EC 2.1.1.201). Catalysed by demethylmenaquinone methyltransferase / 2-methoxy-6-polyprenyl-1,4-benzoquinol methylase: SALB1_1686.
8. 5-Methoxy-2-methyl-3-(all-trans-polyprenyl)benzene-1,4-diol => 3-Demethylubiquinol. Reaction R12067. No gene is listed for this step.
9. 3-Demethylubiquinol => Ubiquinol. S-Adenosyl-L-methionine + 3-Demethylubiquinol <=> S-Adenosyl-L-homocysteine + Ubiquinol (R12657, EC 2.1.1.64). Catalysed by 2-polyprenyl-6-hydroxyphenyl methylase / 3-demethylubiquinone-9 3-methyltransferase: SALB1_3373.

## Thiamine biosynthesis, prokaryotes, AIR (+ DXP/tyrosine) => TMP/TPP (module M00127, partly present)
1. Sulfur-carrier protein => Adenylyl-[sulfur-carrier protein]. Reaction R07459. No gene is listed for this step.
2. Adenylyl-[sulfur-carrier protein] => Thiocarboxy-[sulfur-carrier protein]. Reaction R07461. No gene is listed for this step.
3. New starting compound: L-Tyrosine => Iminoglycine. Reaction R10246. No gene is listed for this step.
4. 1-Deoxy-D-xylulose 5-phosphate + Iminoglycine + Thiocarboxy-[sulfur-carrier protein] => 2-[(2R,5Z)-2-Carboxy-4-methylthiazol-5(2H)-ylidene]ethyl phosphate. 1-Deoxy-D-xylulose 5-phosphate + Iminoglycine + Thiocarboxy-[sulfur-carrier protein] <=> 2-[(2R,5Z)-2-Carboxy-4-methylthiazol-5(2H)-ylidene]ethyl phosphate + Sulfur-carrier protein + 2 H2O (R10247, EC 2.8.1.10). Catalysed by thiazole synthase: SALB1_2170.
5. 2-[(2R,5Z)-2-Carboxy-4-methylthiazol-5(2H)-ylidene]ethyl phosphate => 2-(2-Carboxy-4-methylthiazol-5-yl)ethyl phosphate. Reaction R09977. No gene is listed for this step.
6. New starting compound: Aminoimidazole ribotide => 4-Amino-2-methyl-5-(phosphooxymethyl)pyrimidine. Aminoimidazole ribotide + S-Adenosyl-L-methionine <=> 4-Amino-2-methyl-5-(phosphooxymethyl)pyrimidine + 5'-Deoxyadenosine + L-Methionine + Formate + CO (R03472, EC 4.1.99.17). Catalysed by phosphomethylpyrimidine synthase: SALB1_1241.
7. 4-Amino-2-methyl-5-(phosphooxymethyl)pyrimidine => 4-Amino-5-hydroxymethyl-2-methylpyrimidine diphosphate. ATP + 4-Amino-2-methyl-5-(phosphooxymethyl)pyrimidine <=> ADP + 4-Amino-5-hydroxymethyl-2-methylpyrimidine diphosphate (R04509, EC 2.7.4.7). Catalysed by hydroxymethylpyrimidine/phosphomethylpyrimidine kinase: SALB1_0393.
8. 4-Amino-5-hydroxymethyl-2-methylpyrimidine diphosphate + 2-(2-Carboxy-4-methylthiazol-5-yl)ethyl phosphate => Thiamin monophosphate. 4-Amino-5-hydroxymethyl-2-methylpyrimidine diphosphate + 2-(2-Carboxy-4-methylthiazol-5-yl)ethyl phosphate <=> Thiamin monophosphate + Diphosphate + CO2 (R10712, EC 2.5.1.3). Catalysed by thiamine-phosphate pyrophosphorylase: SALB1_0394.
9. Thiamin monophosphate => Thiamin diphosphate. ATP + Thiamin monophosphate <=> ADP + Thiamin diphosphate (R00617, EC 2.7.4.16). Catalysed by thiamine-monophosphate kinase: SALB1_3697.

## Pyridoxal phosphate biosynthesis, erythrose-4P => pyridoxal-P (module M00124, partly present)
1. D-Erythrose 4-phosphate <=> 4-Phospho-D-erythronate. Reaction R01825. No gene is listed for this step.
2. 4-Phospho-D-erythronate <=> 2-Oxo-3-hydroxy-4-phosphobutanoate. Reaction R04210. No gene is listed for this step.
3. 2-Oxo-3-hydroxy-4-phosphobutanoate <=> O-Phospho-4-hydroxy-L-threonine. O-Phospho-4-hydroxy-L-threonine + 2-Oxoglutarate <=> 2-Oxo-3-hydroxy-4-phosphobutanoate + L-Glutamate (R05085, EC 2.6.1.52). Catalysed by phosphoserine aminotransferase: SALB1_1762, SALB1_3369.
4. O-Phospho-4-hydroxy-L-threonine => 2-Amino-3-oxo-4-phosphonooxybutyrate. O-Phospho-4-hydroxy-L-threonine + NAD+ <=> 2-Amino-3-oxo-4-phosphonooxybutyrate + NADH + H+ (R05681, EC 1.1.1.262). Catalysed by 4-hydroxythreonine-4-phosphate dehydrogenase: SALB1_2101.
5. 2-Amino-3-oxo-4-phosphonooxybutyrate => 3-Amino-2-oxopropyl phosphate. 2-Amino-3-oxo-4-phosphonooxybutyrate <=> 3-Amino-2-oxopropyl phosphate + CO2 (R07406, EC 1.1.1.262). Catalysed by 4-hydroxythreonine-4-phosphate dehydrogenase: SALB1_2101.
6. 3-Amino-2-oxopropyl phosphate => Pyridoxine phosphate. 3-Amino-2-oxopropyl phosphate + 1-Deoxy-D-xylulose 5-phosphate <=> Pyridoxine phosphate + Orthophosphate + 2 H2O (R05838, EC 2.6.99.2). Catalysed by pyridoxine 5-phosphate synthase: SALB1_2774.
7. Pyridoxine phosphate => Pyridoxal phosphate. Pyridoxine phosphate + Oxygen <=> Hydrogen peroxide + Pyridoxal phosphate (R00278, EC 1.4.3.5). Catalysed by pyridoxamine 5'-phosphate oxidase: SALB1_1190, SALB1_1462.

## Pantothenate biosynthesis, valine/L-aspartate => pantothenate (module M00119, partly present)
1. L-Valine <=> 3-Methyl-2-oxobutanoic acid. L-Valine + 2-Oxoglutarate <=> 3-Methyl-2-oxobutanoic acid + L-Glutamate (R01214, EC 2.6.1.42). Catalysed by branched-chain amino acid aminotransferase: SALB1_2992.
2. 3-Methyl-2-oxobutanoic acid => 2-Dehydropantoate. 5,10-Methylenetetrahydrofolate + 3-Methyl-2-oxobutanoic acid + H2O <=> Tetrahydrofolate + 2-Dehydropantoate (R01226, EC 2.1.2.11). Catalysed by 3-methyl-2-oxobutanoate hydroxymethyltransferase: SALB1_2718.
3. 2-Dehydropantoate => (R)-Pantoate. (R)-Pantoate + NADP+ <=> 2-Dehydropantoate + NADPH + H+ (R02472, EC 1.1.1.169). Catalysed by 2-dehydropantoate 2-reductase: SALB1_0799, SALB1_2066.
4. New starting compound: L-Aspartate => beta-Alanine. Reaction R00489. No gene is listed for this step.
5. (R)-Pantoate + beta-Alanine => Pantothenate. ATP + (R)-Pantoate + beta-Alanine <=> AMP + Diphosphate + Pantothenate (R02473, EC 6.3.2.1). Catalysed by pantoate--beta-alanine ligase: SALB1_2719.

## C1-unit interconversion, prokaryotes (module M00140, partly present)
1. Tetrahydrofolate => 5,10-Methylenetetrahydrofolate. 5,10-Methylenetetrahydrofolate + Glycine + H2O <=> Tetrahydrofolate + L-Serine (R00945, EC 2.1.2.1). Catalysed by glycine hydroxymethyltransferase: SALB1_0918, SALB1_3703.
2. 5,10-Methylenetetrahydrofolate <=> 5,10-Methenyltetrahydrofolate. 5,10-Methylenetetrahydrofolate + NADP+ <=> 5,10-Methenyltetrahydrofolate + NADPH (R01220, EC 1.5.1.5). Catalysed by methylenetetrahydrofolate dehydrogenase (NADP+) / methenyltetrahydrofolate cyclohydrolase: SALB1_0927, SALB1_3695.
3. 5,10-Methenyltetrahydrofolate <=> 10-Formyltetrahydrofolate. 5,10-Methenyltetrahydrofolate + H2O <=> 10-Formyltetrahydrofolate + H+ (R01655, EC 3.5.4.9). Catalysed by methylenetetrahydrofolate dehydrogenase (NADP+) / methenyltetrahydrofolate cyclohydrolase: SALB1_0927, SALB1_3695.
4. 10-Formyltetrahydrofolate => Tetrahydrofolate. Reaction R00943. No gene is listed for this step.

## Further reactions
* Sirohydrochlorin => Cobalt-sirohydrochlorin. Sirohydrochlorin + Cobalt ion <=> Cobalt-sirohydrochlorin + 2 H+ (R05807, EC 4.99.1.3). Catalysed by sirohydrochlorin cobaltochelatase: SALB1_0870.
* Demethylmenaquinol => Menaquinol. Demethylmenaquinol + S-Adenosyl-L-methionine <=> Menaquinol + S-Adenosyl-L-homocysteine (R09736, EC 2.1.1.163). Catalysed by demethylmenaquinone methyltransferase / 2-methoxy-6-polyprenyl-1,4-benzoquinol methylase: SALB1_1686.
* L-Formylkynurenine => L-Kynurenine. L-Formylkynurenine + H2O <=> Formate + L-Kynurenine (R01959, EC 3.5.1.9). Catalysed by arylformamidase: SALB1_0773.
* 7,8-Dihydroneopterin => 6-(Hydroxymethyl)-7,8-dihydropterin. 7,8-Dihydroneopterin <=> Glycolaldehyde + 6-(Hydroxymethyl)-7,8-dihydropterin (R03504, EC 4.1.2.25). Catalysed by 7,8-dihydroneopterin aldolase/epimerase/oxygenase: SALB1_0546.
* 6-(Hydroxymethyl)-7,8-dihydropterin => Dihydropteroate. 6-(Hydroxymethyl)-7,8-dihydropterin + 4-Aminobenzoate <=> Dihydropteroate + H2O (R03066, EC 2.5.1.15). Catalysed by dihydropteroate synthase: SALB1_3409.
* 6-Hydroxymethyl-7,8-dihydropterin diphosphate => Dihydropteroate. 6-Hydroxymethyl-7,8-dihydropterin diphosphate + 4-Aminobenzoate <=> Diphosphate + Dihydropteroate (R03067, EC 2.5.1.15). Catalysed by dihydropteroate synthase: SALB1_3409.
* Dihydropteroate => Dihydrofolate. ATP + Dihydropteroate + L-Glutamate <=> ADP + Orthophosphate + Dihydrofolate (R02237, EC 6.3.2.12, 6.3.2.17). Catalysed by dihydrofolate synthase / folylpolyglutamate synthase: SALB1_1032, SALB1_3252.
* Dihydrofolate <=> Tetrahydrofolate. Tetrahydrofolate + NAD+ <=> Dihydrofolate + NADH + H+ (R00936, EC 1.5.1.3). Catalysed by dihydrofolate reductase: SALB1_3598.
* Dihydrofolate <=> Tetrahydrofolate. Tetrahydrofolate + NADP+ <=> Dihydrofolate + NADPH + H+ (R00939, EC 1.5.1.3). Catalysed by dihydrofolate reductase: SALB1_3598.
* D-Glucose 1-phosphate => UDP-glucose. UTP + D-Glucose 1-phosphate <=> Diphosphate + UDP-glucose (R00289, EC 2.7.7.9). Catalysed by UTP--glucose-1-phosphate uridylyltransferase: SALB1_2923.
* UDP-glucose => UDP-glucuronate. UDP-glucose + H2O + 2 NAD+ <=> UDP-glucuronate + 2 NADH + 2 H+ (R00286, EC 1.1.1.22). Catalysed by UDPglucose 6-dehydrogenase: SALB1_3706.
* L-Gulonate => L-Gulono-1,4-lactone. L-Gulono-1,4-lactone + H2O <=> L-Gulonate (R02933, EC 3.1.1.17). Catalysed by gluconolactonase: SALB1_0164.
* 3-Aminopropanal => beta-Alanine. 3-Aminopropanal + NAD+ + H2O <=> beta-Alanine + NADH + H+ (R00904, EC 1.2.1.3). Catalysed by aldehyde dehydrogenase (NAD+): SALB1_0840, SALB1_1965.
* 8-Amino-7-(carboxyamino)nonanoate => Dethiobiotin. 8-Amino-7-(carboxyamino)nonanoate + ATP <=> Dethiobiotin + ADP + Orthophosphate (R12934, EC 6.3.3.3). Catalysed by dethiobiotin synthetase: SALB1_0415.
* 4-Amino-4-deoxychorismate => 4-Aminobenzoate. 4-Amino-4-deoxychorismate <=> 4-Aminobenzoate + Pyruvate (R05553, EC 4.1.3.38). Catalysed by 4-amino-4-deoxychorismate lyase: SALB1_3177.
* Phylloquinone => Phylloquinol. Phylloquinone + NADH + H+ <=> Phylloquinol + NAD+ (R03816, EC 1.6.5.2). Catalysed by NAD(P)H dehydrogenase (quinone): SALB1_0315, SALB1_0898.
* Heme => Heme O. Heme + H2O + trans,trans-Farnesyl diphosphate <=> Heme O + Diphosphate (R07411, EC 2.5.1.141). Catalysed by heme o synthase: SALB1_0411.
* GTP => 7,8-Dihydroneopterin 3'-triphosphate. GTP + H2O <=> 7,8-Dihydroneopterin 3'-triphosphate + Formate (R00424, EC 3.5.4.16). Catalysed by GTP cyclohydrolase IB: SALB1_2110.
* 4-Methyl-5-(2-phosphooxyethyl)thiazole + 4-Amino-5-hydroxymethyl-2-methylpyrimidine diphosphate => Thiamin monophosphate. 4-Amino-5-hydroxymethyl-2-methylpyrimidine diphosphate + 4-Methyl-5-(2-phosphooxyethyl)thiazole <=> Diphosphate + Thiamin monophosphate (R03223, EC 2.5.1.3). Catalysed by thiamine-phosphate pyrophosphorylase: SALB1_0394.
* Menaquinone => Menaquinol. Menaquinone + H+ + NADH <=> Menaquinol + NAD+ (R02964, EC 1.6.5.2). Catalysed by NAD(P)H dehydrogenase (quinone): SALB1_0315, SALB1_0898.
* NAD+ => NADP+. ATP + NAD+ <=> ADP + NADP+ (R00104, EC 2.7.1.23). Catalysed by NAD+ kinase: SALB1_3429.
* Dihydrofolate <=> Folate. Dihydrofolate + NAD+ <=> Folate + NADH + H+ (R02235, EC 1.5.1.3). Catalysed by dihydrofolate reductase: SALB1_3598.
* Folate => Tetrahydrofolate. Tetrahydrofolate + 2 NAD+ <=> Folate + 2 NADH + 2 H+ (R00937, EC 1.5.1.3). Catalysed by dihydrofolate reductase: SALB1_3598.
* Tetrahydrofolate <=> THF-L-glutamate. ATP + Tetrahydrofolate + L-Glutamate <=> ADP + Orthophosphate + THF-L-glutamate (R00942, EC 6.3.2.17). Catalysed by dihydrofolate synthase / folylpolyglutamate synthase: SALB1_1032, SALB1_3252.
* Folate => Tetrahydrofolate. Tetrahydrofolate + 2 NADP+ <=> Folate + 2 NADPH + 2 H+ (R00940, EC 1.5.1.3). Catalysed by dihydrofolate reductase: SALB1_3598.
* Dihydrofolate <=> Folate. Dihydrofolate + NADP+ <=> Folate + NADPH + H+ (R02236, EC 1.5.1.3). Catalysed by dihydrofolate reductase: SALB1_3598.
* UDP-glucuronate <=> UDP-D-galacturonate (R01385, EC 5.1.3.6). Catalysed by UDP-glucuronate 4-epimerase: SALB1_3315.
* 4-Amino-5-hydroxymethyl-2-methylpyrimidine => 4-Amino-2-methyl-5-(phosphooxymethyl)pyrimidine. ATP + 4-Amino-5-hydroxymethyl-2-methylpyrimidine <=> ADP + 4-Amino-2-methyl-5-(phosphooxymethyl)pyrimidine (R03471, EC 2.7.1.49). Catalysed by hydroxymethylpyrimidine/phosphomethylpyrimidine kinase: SALB1_0393.
* 5-(2-Hydroxyethyl)-4-methylthiazole => 4-Methyl-5-(2-phosphooxyethyl)thiazole. ATP + 5-(2-Hydroxyethyl)-4-methylthiazole <=> ADP + 4-Methyl-5-(2-phosphooxyethyl)thiazole (R04448, EC 2.7.1.50). Catalysed by hydroxyethylthiazole kinase: SALB1_2008.
* Enzyme N6-(dihydrolipoyl)lysine <=> Enzyme N6-(lipoyl)lysine. Enzyme N6-(dihydrolipoyl)lysine + NAD+ <=> Enzyme N6-(lipoyl)lysine + NADH + H+ (R07618, EC 1.8.1.4). Catalysed by dihydrolipoyl dehydrogenase: SALB1_1356, SALB1_2926.
* Pyridoxal <=> Pyridoxal phosphate. ATP + Pyridoxal <=> ADP + Pyridoxal phosphate (R00174, EC 2.7.1.35). Catalysed by pyridoxine kinase: SALB1_2500.
* L-Methionine => S-Adenosyl-L-methionine. Orthophosphate + Diphosphate + S-Adenosyl-L-methionine <=> ATP + L-Methionine + H2O (R00177, EC 2.5.1.6). Catalysed by S-adenosylmethionine synthetase: SALB1_0385.
* Nicotinamide => Nicotinate. Nicotinamide + H2O <=> Nicotinate + Ammonia (R01268, EC 3.5.1.19). Catalysed by nicotinamidase/pyrazinamidase: SALB1_1240.
* Nicotinate => Nicotinate D-ribonucleotide. Nicotinate D-ribonucleotide + Diphosphate + ADP + Orthophosphate <=> Nicotinate + 5-Phospho-alpha-D-ribose 1-diphosphate + ATP + H2O + H+ (R01724, EC 6.3.4.21). Catalysed by nicotinate phosphoribosyltransferase: SALB1_1239.
* Cob(I)alamin => Cobamide coenzyme. ATP + Cob(I)alamin <=> Triphosphate + Cobamide coenzyme (R01492, EC 2.5.1.17). Catalysed by cob(I)alamin adenosyltransferase: SALB1_1258.
* Pyridoxine <=> Pyridoxine phosphate. ATP + Pyridoxine <=> ADP + Pyridoxine phosphate (R01909, EC 2.7.1.35). Catalysed by pyridoxine kinase: SALB1_2500.
* L-Cysteine => [Enzyme]-S-sulfanylcysteine. [Enzyme]-cysteine + L-Cysteine <=> [Enzyme]-S-sulfanylcysteine + L-Alanine (R07460, EC 2.8.1.7). Catalysed by cysteine desulfurase: SALB1_3544.
* 7,8-Dihydrobiopterin => Tetrahydrobiopterin. Tetrahydrobiopterin + NADP+ <=> 7,8-Dihydrobiopterin + NADPH + H+ (R11765, EC 1.5.1.3). Catalysed by dihydrofolate reductase: SALB1_3598.
* THF-polyglutamate <=> THF-polyglutamate. ATP + THF-polyglutamate(n) + L-Glutamate <=> ADP + Orthophosphate + THF-polyglutamate(n+1) (R04241, EC 6.3.2.17). Catalysed by dihydrofolate synthase / folylpolyglutamate synthase: SALB1_1032, SALB1_3252.

## Other genes on the map
* SALB1_0545: 2-amino-4-hydroxy-6-hydroxymethyldihydropteridine pyrophosphokinase [K00950; EC 2.7.6.3]
* SALB1_2716: 2-amino-4-hydroxy-6-hydroxymethyldihydropteridine pyrophosphokinase [K00950; EC 2.7.6.3]

## Modules complete in this genome
* Adenine ribonucleotide biosynthesis, IMP => ADP,ATP (M00049)
* Pyrimidine ribonucleotide biosynthesis, UMP => UDP/UTP,CDP/CTP (M00052)
* NAD biosynthesis, aspartate => quinolinate => NAD (M00115)
* Glutathione biosynthesis, glutamate => glutathione (M00118)
* Coenzyme A biosynthesis, pantothenate => CoA (M00120)
* Heme biosynthesis, plants and bacteria, glutamate => heme (M00121)
* Cobalamin biosynthesis, cobyrinate a,c-diamide => cobalamin (M00122)
* Biotin biosynthesis, pimeloyl-ACP/CoA => biotin (M00123)
* Siroheme biosynthesis, glutamyl-tRNA => siroheme (M00846)
* Lipoic acid biosynthesis, plants and bacteria, octanoyl-ACP => dihydrolipoyl-E2/H (M00881)
* Molybdenum cofactor biosynthesis, GTP => molybdenum cofactor (M00880)
